UTI89 (PaulineGHG/aucomana): ethylene biosynthesis V (engineered)
Organism: an organism or community that the file does not name
7 reactions and 15 genes.

reaction | equation | compartment | EC | gene rule | PMID
enolase | 2-phospho-D-glycerate <-> H2O + phosphoenolpyruvate | cytosol | - | (UTI89_C4552) or (UTI89_C3148) or (UTI89_C1768) | -
phosphoenolpyruvate carboxylase subunit | phosphoenolpyruvate + hydrogencarbonate -> phosphate + oxaloacetate | cytosol | - | UTI89_C4547 | -
putative citrate synthase | acetyl-CoA + H2O + oxaloacetate -> citrate + CoA + H+ | cytosol | - | (UTI89_C0715) or (UTI89_C0364) or (UTI89_C0716) | -
aconitate hydratase 2 | citrate <-> cis-aconitate + H2O | cytosol | - | (UTI89_C0131) or (UTI89_C1547) or (UTI89_C0769) | -
cis-aconitate hydratase | cis-aconitate + H2O <-> D-threo-isocitrate | cytosol | - | (UTI89_C0131) or (UTI89_C1547) or (UTI89_C0769) | -
NADP Isocitrate dehydrogenase | D-threo-isocitrate + NADP+ <-> 2-oxoglutarate + CO2 + NADPH | cytosol | - | UTI89_C1266 and UTI89_C1342 | -
phosphoglycerate mutase 1 | 2-phospho-D-glycerate <-> 3-phospho-D-glycerate | cytosol | - | (UTI89_C0752) or (UTI89_C4157) or (UTI89_C5168) | -